One subsystem of AGORA2 Salmonella enterica subsp enterica serovar Heidelberg str 41573, a genome-scale metabolic model of Salmonella enterica subsp enterica serovar Heidelberg str 41573, version 2.01: 4 reactions and 6 genes.

1. Adenine Phosphoribosyltransferase, EC 2.4.2.7, 2.4.2.8
   Adenine + 5-Phospho-alpha-D-ribose 1-diphosphate → AMP + Diphosphate  (cytosol)
   Genes: SEEH1573_RS35315 or WP_000127346.1
   Rhea 16612; KEGG R00190; MetaNetX MNXR95482

2. Guanine Phosphoribosyltransferase, EC 2.4.2.22, 2.4.2.7, 2.4.2.8
   Guanine + 5-Phospho-alpha-D-ribose 1-diphosphate → GMP + Diphosphate  (cytosol)
   Genes: SEEH1573_RS31905 or SEEH1573_RS37795
   Rhea 25427; KEGG R01229; MetaNetX MNXR100409

3. Hypoxanthine Phosphoribosyltransferase (Hypoxanthine), EC 2.4.2.8
   Hypoxanthine + 5-Phospho-alpha-D-ribose 1-diphosphate → IMP + Diphosphate  (cytosol)
   Genes: SEEH1573_RS31905
   Rhea 17976; KEGG R01132; MetaNetX MNXR100752

4. uracil phosphoribosyltransferase, EC 2.4.2.9
   5-Phospho-alpha-D-ribose 1-diphosphate + uracil → Diphosphate + UMP  (cytosol)
   Genes: (SEEH1573_RS27450 or WP_000706208.1) and unknown gene
   KEGG R00966; MetaNetX MNXR105142

Genes: SEEH1573_RS35315, WP_000127346.1, SEEH1573_RS31905, SEEH1573_RS37795, SEEH1573_RS27450, WP_000706208.1

Subsystem: Nucleotide salvage pathway